Path2Models BMID000000142456: Tyrosine metabolism
Organism: Pseudomonas stutzeri (strain DSM 4166 / CMT.9.A)
14 reactions and 12 genes.
The model assigns no subsystems; reactions are grouped by the KEGG pathway of their KEGG reaction, so a group may be only a fragment of its pathway. Arrows are two-way because the pipeline did not curate directions.

- 3,4-dihydroxyphenylethyleneglycol + NAD(+) <=> H(+) + NADH(2-) + 3,4-dihydroxymandelaldehyde in the intracellular. 3,4-dihydroxyphenylethyleneglycol:NAD+ oxidoreductase (EC 1.1.1.1), encoded by PSTAA_0825 or PSTAA_1587 or PSTAA_4306. KEGG R04880.
- H(+) + H2O + dioxygen + noradrenaline <=> H(+) + NH4(+) + 3,4-dihydroxymandelaldehyde + hydrogen peroxide in the intracellular. 4-[(1R)-2-Amino-1-hydroxyethyl]-1,2-benzenediol:oxygen oxidoreductase(deaminating)(flavin-containing) (EC 1.4.3.4), encoded by PSTAA_1637. KEGG R02532.
- H2O + R-adrenaline + dioxygen <=> 3,4-dihydroxymandelaldehyde + hydrogen peroxide + methylammonium in the intracellular. 4-[(1R)-1-Hydroxy-2-(methylamino)ethyl]-1,2-benzenediol:oxygen oxidoreductase(deaminating)(flavin-containing) (EC 1.4.3.4), encoded by PSTAA_1637. KEGG R02919.
- H(+) + H2O + dioxygen + Metanephrine <=> H(+) + 3-methoxy-4-hydroxyphenylglycolaldehyde + hydrogen peroxide + methylammonium in the intracellular. L-Metanephrine:oxygen oxidoreductase (deaminating) (flavin-containing) (EC 1.4.3.4), encoded by PSTAA_1637. KEGG R04894.
- H2O + dioxygen + L-Normetanephrine <=> NH4(+) + 3-methoxy-4-hydroxyphenylglycolaldehyde + hydrogen peroxide in the intracellular. L-Normetanephrine:oxygen oxidoreductase (deaminating) (copper-containing) (EC 1.4.3.4), encoded by PSTAA_1637. KEGG R04893.
- H2O + dopamine + dioxygen <=> 3,4-dihydroxyphenylacetaldehyde + NH4(+) + hydrogen peroxide in the intracellular. 4-(2-Aminoethyl)-1,2-benzenediol:oxygen oxidoreductase(deaminating)(flavin-containing) (EC 1.4.3.21, 1.4.3.4, 1.4.3.6, 1.4.9.2), encoded by PSTAA_1637. KEGG R04300.
- H2O + 3-methoxytyramine + dioxygen <=> NH4(+) + hydrogen peroxide + (4-hydroxy-3-methoxyphenyl)acetaldehyde in the intracellular. 3-Methoxytyramine:oxygen oxidoreductase (deaminating) (copper-containing) (EC 1.4.3.4), encoded by PSTAA_1637. KEGG R04890.
- H2O + dioxygen + tyramine <=> NH4(+) + hydrogen peroxide + (4-hydroxyphenyl)acetaldehyde in the intracellular. Tyramine:oxygen oxidoreductase(deaminating)(flavin-containing) (EC 1.4.3.21, 1.4.3.22, 1.4.3.4, 1.4.3.6, 1.4.9.2), encoded by PSTAA_1637. KEGG R02382.
- H(+) + H2O + dioxygen + L-tyrosine zwitterion <=> H(+) + NH4(+) + 3-(4-hydroxyphenyl)pyruvate + hydrogen peroxide in the intracellular. L-Tyrosine:oxygen oxidoreductase (deaminating) (EC 1.4.3.2), encoded by PSTAA_1010 or PSTAA_2366 or PSTAA_3161 or PSTAA_3661. KEGG R00729.
- CO(2) + homogentisate <=> 3-(4-hydroxyphenyl)pyruvate + dioxygen in the intracellular. 4-Hydroxyphenylpyruvate:oxygen oxidoreductase (hydroxylating,decarboxylating) (EC 1.13.11.27), encoded by PSTAA_0262 or PSTAA_0812. KEGG R02521.
- 2-oxoglutarate + L-tyrosine zwitterion <=> 3-(4-hydroxyphenyl)pyruvate + L-glutamate in the intracellular. L-tyrosine:2-oxoglutarate aminotransferase (EC 2.6.1.1, 2.6.1.5, 2.6.1.57, 2.6.1.9), encoded by PSTAA_1010 or PSTAA_2366 or PSTAA_3161 or PSTAA_3661. KEGG R00734.
- pyruvate + L-tyrosine zwitterion <=> 3-(4-hydroxyphenyl)pyruvate + L-alanine zwitterion in the intracellular. L-tyrosine:pyruvate aminotransferase (EC 2.6.1.58), encoded by PSTAA_1010 or PSTAA_2366 or PSTAA_3161 or PSTAA_3661. KEGG R09254.
- H(+) + 4-maleylacetoacetate <=> homogentisate + dioxygen in the intracellular. Homogentisate:oxygen 1,2-oxidoreductase (decyclizing) (EC 1.13.11.5), encoded by PSTAA_0813. KEGG R02519.
- H2O + 4-fumarylacetoacetate(2-) <=> H(+) + acetoacetate + fumarate(2-) in the intracellular. 4-fumarylacetoacetate fumarylhydrolase (EC 3.7.1.2), encoded by PSTAA_0814. KEGG R01364.

Genes: PSTAA_0262, PSTAA_0812, PSTAA_1637, PSTAA_0825, PSTAA_1587, PSTAA_4306, PSTAA_0813, PSTAA_1010, PSTAA_2366, PSTAA_3161, PSTAA_3661, PSTAA_0814